One subsystem of SRR9275336.asm1 (Gibbons-Lab/2021_microbiome_course_data), a genome-scale metabolic model of an organism or community that the file does not name: 13 reactions and 13 genes.
The model file names no subsystems; reactions are grouped by the subsystem or pathway that their identifiers have in BiGG, VMH, KEGG or MetaCyc, so a group may be only a fragment of its pathway.

1. Folate reductase, EC 1.5.1.3
   Folate + NADPH + H+ => 7,8-Dihydrofolate + NADP+  (cytosol)
   Genes: k141_95_290

2. Formate-tetrahydrofolate ligase, EC 6.3.4.3
   ATP + Formate + 5,6,7,8-Tetrahydrofolate => 10-Formyltetrahydrofolate + ADP + Phosphate  (cytosol)
   Genes: k141_49_48 or k141_66_177

3. Methenyltetrahydrofolate cyclohydrolase, EC 1.5.1.15, 3.5.4.9
   H2O + 5,10-Methenyltetrahydrofolate <=> 10-Formyltetrahydrofolate + H+  (cytosol)
   Genes: k141_49_48 or k141_66_177

4. Glycolaldehyde dehydrogenase, EC 1.2.1.21
   Glycolaldehyde + H2O + NAD+ => Glycolate + 2 H+ + NADH  (cytosol)
   Genes: k141_66_48

5. Glycine Cleavage System, EC 1.4.4.2, 1.8.1.4, 2.1.2.10
   Glycine + NAD+ + 5,6,7,8-Tetrahydrofolate => CO2 + 5,10-Methylenetetrahydrofolate + NADH + Ammonium  (cytosol)
   Genes: k141_66_97 or (k141_29_18 and k141_34_3) or (k141_29_18 and k141_66_97)

6. Methylenetetrahydrofolate dehydrogenase (NADP), EC 1.5.1.5
   5,10-Methylenetetrahydrofolate + NADP+ <=> 5,10-Methenyltetrahydrofolate + NADPH  (cytosol)
   Genes: k141_49_48 or k141_66_177

7. Methenyltetrahydrofolate cyclohydrolase, EC 1.5.1.15, 3.5.4.9
   H2O + 5,10-Methenyltetrahydrofolate => 10-Formyltetrahydrofolate + H+  (cytosol)
   Genes: k141_66_177

8. Tetrahydrofolate aminomethyltransferase, EC 2.1.2.10
   H2O + 5,10-Methenyltetrahydrofolate => 5-Formyltetrahydrofolate + H+  (cytosol)
   Genes: k141_66_138

9. 5 formethyltetrahydrofolate cyclo ligase, EC 6.3.3.2
   5-Formyltetrahydrofolate + ATP => ADP + 5,10-Methenyltetrahydrofolate + Phosphate  (cytosol)
   Genes: k141_34_81

10. Methylenetetrahydrofolate dehydrogenase  NAD, EC 1.5.1.15
   5,10-Methylenetetrahydrofolate + NAD+ => 5,10-Methenyltetrahydrofolate + NADH  (cytosol)
   Genes: k141_66_177

11. 5 10 methylenetetrahydrofolatereductase  NADPH, EC 1.5.1.20
   2 H+ + 5,10-Methylenetetrahydrofolate + NADPH => 5-Methyltetrahydrofolate + NADP+  (cytosol)
   Genes: k141_82_45

12. 2-amino-4-hydroxy-6-hydroxymethyldihydropteridine diphosphokinase
   2 Amino 4 hydroxy 6 hydroxymethyl 7 8 dihydropteridine + ATP => 2 Amino 4 hydroxy 6 hydroxymethyl 7 8 dihydropteridine diphosphate + AMP + H+  (cytosol)
   Genes: k141_95_270 or k141_95_271 or k141_95_272

13. Dihydropteroate synthase, EC 2.5.1.15
   2 Amino 4 hydroxy 6 hydroxymethyl 7 8 dihydropteridine diphosphate + 4-Aminobenzoate => Dihydropteroate + Diphosphate  (cytosol)
   Genes: k141_95_271

Subsystem: Folate Metabolism